ethanol degradation II in an organism or community that the file does not name
Subsystem of filtered-Reactions.tbl (DriesClose/Validation-PaRMMoSaHN), a genome-scale metabolic model of an organism or community that the file does not name. It holds 44 reactions and 7 genes.

reaction | equation | compartment | EC | gene rule | PMID
rxn00196_c0: 2,5-dioxopentanoate:NADP+ 5-oxidoreductase | H2O + NADP + 2,5-Dioxopentanoate <=> 2 H+ + 2-Oxoglutarate + NADPH | cytosol | 1.2.1.3, 1.1.1.70 | HFBJIN_10130 | -
rxn00543_c0: Ethanol:NAD+ oxidoreductase | NAD + Ethanol <=> H+ + NADH + Acetaldehyde | cytosol | 1.1.1.1 | HFBJIN_01535 or HFBJIN_08875 or HFBJIN_11365 | -
rxn00506_c0: Acetaldehyde:NAD+ oxidoreductase | H2O + NAD + Acetaldehyde => 2 H+ + NADH + Acetate | cytosol | 1.2.1.3, 1.1.1.70 | HFBJIN_10130 | -
rxn00175_c0: Acetate:CoA ligase (AMP-forming) | ATP + CoA + Acetate => PPi + H+ + AMP + Acetyl-CoA | cytosol | 6.2.1.1 | - | -
rxn00226_c0: ATP:acetate adenylyltransferase | ATP + Acetate => PPi + Acetyl adenylate | cytosol | 6.2.1.1 | - | -
rxn00176_c0: acetyl adenylate:CoA acetyltransferase | CoA + Acetyl adenylate => H+ + AMP + Acetyl-CoA | cytosol | 6.2.1.1 | - | -
rxn31363_c0: aldehyde dehydrogenase, putative / antiquitin, putative | H2O + NADP + Acetaldehyde => 2 H+ + NADPH + Acetate | cytosol | 1.2.1.3, 1.1.1.70 | HFBJIN_10130 | -
rxn00653_c0: 3-aminopropanal:NAD+ oxidoreductase | 2 H+ + NADH + beta-Alanine <=> H2O + NAD + 3-Aminopropanal | cytosol | 1.2.1.3, 1.1.1.70 | HFBJIN_10130 | -
rxn00763_c0: Glycerol:NAD+ oxidoreductase | NAD + Glycerol <=> H+ + NADH + D-Glyceraldehyde | cytosol | 1.1.1.1 | HFBJIN_01535 or HFBJIN_08875 or HFBJIN_09995 or HFBJIN_11365 or HFBJIN_12605 or HFBJIN_20295 | -
rxn01286_c0: D-Glyceraldehyde:NAD+ oxidoreductase | H2O + NAD + D-Glyceraldehyde => 2 H+ + NADH + Glycerate | cytosol | 1.2.1.3, 1.1.1.70 | HFBJIN_10130 | -
rxn01459_c0: 4-Aminobutyraldehyde:NAD+ oxidoreductase | H2O + NADP + 4-Aminobutanal => 2 H+ + NADPH + GABA | cytosol | 1.2.1.3, 1.1.1.70 | HFBJIN_10130 | -
rxn01530_c0: Retinol:NAD+ oxidoreductase | NAD + Retinol <=> H+ + NADH + Retinal | cytosol | 1.1.1.1 | HFBJIN_01535 or HFBJIN_08875 or HFBJIN_11365 | -
rxn01710_c0: Propane-1,3-diol:NAD+ 1-oxidoreductase | H+ + NADH + Propanal <=> NAD + Optal | cytosol | 1.1.1.1 | HFBJIN_01535 or HFBJIN_08875 or HFBJIN_10130 or HFBJIN_11365 | -
rxn01851_c0: 4-aminobutanal:NAD+ 1-oxidoreductase | H2O + NAD + 4-Aminobutanal => 2 H+ + NADH + GABA | cytosol | 1.2.1.3, 1.1.1.70 | HFBJIN_10130 | -
rxn01902_c0: Phenylethylalcohol:NAD+ oxidoreductase | NAD + 2-phenylethanol <=> H+ + NADH + alpha-Tolualdehyde | cytosol | 1.1.1.1 | HFBJIN_01535 or HFBJIN_08875 or HFBJIN_11365 | -
rxn01937_c0: Indole-3-acetaldehyde:NAD+ oxidoreductase | H2O + NAD + Indoleacetaldehyde <=> 2 H+ + NADH + Indoleacetate | cytosol | 1.2.1.3, 1.1.1.70 | HFBJIN_10130 | -
rxn02106_c0: 2-Propyn-1-al:NAD+ oxidoreductase | H2O + NAD + 2-Propyn-1-al <=> 2 H+ + NADH + Propynoate | cytosol | 1.2.1.3, 1.1.1.70 | HFBJIN_10130 | -
rxn02122_c0: D-Glucuronolactone:NAD+ oxidoreductase | 2 H2O + NAD + Glucurone => 3 H+ + NADH + D-Glucarate | cytosol | 1.2.1.3, 1.1.1.70 | HFBJIN_10130 | -
rxn02350_c0: 4-Trimethylammoniobutanal:NAD+ 1-oxidoreductase | H2O + NAD + 4-Trimethylammoniobutanal <=> 2 H+ + NADH + gamma-butyrobetaine | cytosol | 1.2.1.3, 1.1.1.70 | HFBJIN_10130 | -
rxn02364_c0: 3,4-Dihydroxyphenylacetaldehyde:NAD+ oxidoreductase | H2O + NAD + Protocatechuatealdehyde <=> 2 H+ + NADH + Homoprotocatechuate | cytosol | 1.2.1.3, 1.1.1.70 | HFBJIN_10130 | -
rxn02729_c0: (S)-Methylmalonate semialdehyde:NAD+ oxidoreductase | H2O + NAD + 3-Oxo-2-methylpropanoate <=> 2 H+ + NADH + Methylmalonate | cytosol | 1.2.1.3, 1.1.1.70 | HFBJIN_10130 | -
rxn02853_c0: Imidazole acetaldehyde:NAD+ oxidoreductase | H2O + NAD + Imidazole acetaldehyde <=> 2 H+ + NADH + 4-Imidazoleacetate | cytosol | 1.2.1.3, 1.1.1.70 | HFBJIN_10130 | -
rxn02996_c0: 4-Hydroxyphenylethanol:NAD+ oxidoreductase | NAD + Tyrosol <=> H+ + NADH + 4-Hydroxyphenylacetaldehyde | cytosol | 1.1.1.1 | HFBJIN_01535 or HFBJIN_08875 or HFBJIN_11365 | -
rxn03282_c0: rxn03282 | NAD + 5beta-Cholestane-3alpha,7alpha,26-triol <=> H+ + NADH + 3alpha,7alpha-Dihydroxy-5beta-cholestan-26-al | cytosol | 1.1.1.1 | HFBJIN_01535 or HFBJIN_08875 or HFBJIN_11365 | -
rxn03106_c0: 3alpha,7alpha-Dihydroxy-5beta-cholestan-26-al:NAD+ oxidoreductase | H2O + NAD + 3alpha,7alpha-Dihydroxy-5beta-cholestan-26-al <=> 2 H+ + NADH + 3alpha,7alpha-Dihydroxy-5beta-cholestanate | cytosol | 1.2.1.3, 1.1.1.70 | HFBJIN_10130 | -
rxn03333_c0: 3,4-Dihydroxyphenylethyleneglycol:NAD+ oxidoreductase | NAD + 3,4-Dihydroxyphenylethyleneglycol <=> H+ + NADH + 3,4-Dihydroxymandelaldehyde | cytosol | 1.1.1.1 | HFBJIN_01535 or HFBJIN_08875 or HFBJIN_11365 | -
rxn03335_c0: 3,4-Dihydroxymandelaldehyde:NAD+ oxidoreductase | H2O + NAD + 3,4-Dihydroxymandelaldehyde <=> 2 H+ + NADH + Dihydroxymandelic acid | cytosol | 1.2.1.3, 1.1.1.70 | HFBJIN_10130 | -
rxn03343_c0: 3-Methoxy-4-hydroxyphenylglycolaldehyde:NAD+ oxidoreductase | H2O + NAD + 3-Methoxy-4-hydroxyphenylglycolaldehyde <=> 2 H+ + NADH + Vanillylmandelic acid | cytosol | 1.2.1.3, 1.1.1.70 | HFBJIN_10130 | -
rxn03354_c0: 5-Hydroxyindoleacetaldehyde:NAD+ oxidoreductase | H2O + NAD + 5-Hydroxyindoleacetaldehyde <=> 2 H+ + NADH + 5-Hydroxyindoleacetate | cytosol | 1.2.1.3, 1.1.1.70 | HFBJIN_10130 | -
rxn03423_c0: N4-Acetylaminobutanal:NAD+ oxidoreductase | H2O + NAD + N4-Acetylaminobutanal <=> 2 H+ + NADH + 4-Acetamidobutanoate | cytosol | 1.2.1.3, 1.1.1.70 | HFBJIN_10130 | -
rxn03598_c0: Chloroacetaldehyde:NAD+ oxidoreductase | H2O + NAD + 2-Chloroethanal <=> 2 H+ + NADH + Chloroacetic acid | cytosol | 1.2.1.3, 1.1.1.70 | HFBJIN_10130 | -
rxn03955_c0: 3-Methylbutanol:NAD(P) oxidoreductase | NAD + Isoamyl alcohol <=> H+ + NADH + 3-Methylbutanal | cytosol | 1.1.1.1 | HFBJIN_01535 or HFBJIN_08875 or HFBJIN_11365 | -
rxn04234_c0: Aldehyde:NAD+ oxidoreductase | H2O + NAD + Perillaldehyde <=> 2 H+ + NADH + Perillic acid | cytosol | 1.2.1.3, 1.1.1.70 | HFBJIN_10130 | -
rxn04726_c0: 1-hydroxymethylnaphthalene:NAD+ oxidoreductase | NAD + 1-Naphthalenemethanol <=> H+ + NADH + 1-Naphthaldehyde | cytosol | 1.1.1.1 | HFBJIN_01535 or HFBJIN_08875 or HFBJIN_11365 | -
rxn04736_c0: (2-naphthyl)methanol:NAD+ oxidoreductase | NAD + (2-Naphthyl)methanol <=> H+ + NADH + 2-Naphthaldehyde | cytosol | 1.1.1.1 | HFBJIN_01535 or HFBJIN_08875 or HFBJIN_11365 | -
rxn04908_c0: Trichloroethanol:NAD+ oxidoreductase | H+ + NADH + Chloral hydrate => H2O + NAD + Trichloroethanol | cytosol | 1.1.1.1 | HFBJIN_01535 or HFBJIN_08875 or HFBJIN_11365 | -
rxn09975_c0: 1-octanal dehydrogenase (NAD+) | H2O + NAD + octanal <=> 2 H+ + NADH + octanoate | cytosol | 1.2.1.3, 1.1.1.70 | HFBJIN_10130 | -
rxn11809_c0: alcophosphamide:NAD+ oxidoreductase | H+ + NADH + Aldophosphamide <=> NAD + Alcophosphamide | cytosol | 1.1.1.1 | HFBJIN_01535 or HFBJIN_08875 or HFBJIN_11365 | -
rxn11834_c0: 2-phenyl-1,3-propanediol monocarbamate:NAD+ oxidoreductase | NAD + 2-Phenyl-1,3-propanediol monocarbamate <=> H+ + NADH + 3-Carbamoyl-2-phenylpropionaldehyde | cytosol | 1.1.1.1 | HFBJIN_01535 or HFBJIN_08875 or HFBJIN_11365 | -
rxn11838_c0: 4-hydroxy-5-phenyltetrahydro-1,3-oxazin-2-one:NAD+ oxidoreductase | NAD + 4-Hydroxy-5-phenyltetrahydro-1,3-oxazin-2-one <=> H+ + NADH + 5-Phenyl-1,3-oxazinane-2,4-dione | cytosol | 1.1.1.1 | HFBJIN_01535 or HFBJIN_08875 or HFBJIN_11365 | -
rxn14054_c0: trans-3-Chloro-2-propene-1-ol:NAD+ oxidoreductase | NAD + trans-3-Chloro-2-propene-1-ol <=> H+ + NADH + 3-Chloroallyl aldehyde | cytosol | 1.1.1.1 | HFBJIN_01535 or HFBJIN_08875 or HFBJIN_11365 | -
rxn14089_c0: cis-3-Chloro-2-propene-1-ol:NAD+ oxidoreductase | NAD + cis-3-Chloro-2-propene-1-ol <=> H+ + NADH + cis-3-Chloroallyl aldehyde | cytosol | 1.1.1.1 | HFBJIN_01535 or HFBJIN_08875 or HFBJIN_11365 | -
rxn33160_c0: 3-Butyn-1-al:NAD+ oxidoreductase | H2O + NAD + 3-Butyn-1-al <=> 2 H+ + NADH + 3-Butynoate | cytosol | 1.2.1.3, 1.1.1.70 | HFBJIN_10130 | -
rxn38862_c0: ALDEHYDE DEHYDROGENASE | H2O + NAD + 2-Oxopropanal => 2 H+ + Pyruvate + NADH | cytosol | 1.2.1.3, 1.1.1.70 | HFBJIN_10130 | -